GCA_900537995.1 (dienerlab/2026_strain_course): 2'-deoxy-alpha-D-ribose 1-phosphate degradation
Organism: an organism or community that the file does not name
3 reactions and 3 genes.

reaction | equation | compartment | EC | gene rule | PMID
rxn00778_c0: D-Ribose 1,5-phosphomutase | Ribose 1-phosphate ⇌ ribose-5-phosphate | cytosol | 5.4.2.2 | LR027880_1_1061 or LR027880_1_1668 or LR027880_1_3388 | -
rxn01986_c0: 2-Deoxy-D-ribose 1-phosphate 1,5-phosphomutase | deoxyribose-1-phosphate ⇌ deoxyribose-5-phosphate | cytosol | 5.4.2.7 | LR027880_1_1668 | -
rxn15115_c0: D-Ribose 1,5-phosphomutase | Ribose 1-phosphate ⇌ alpha-D-Ribose 5-phosphate | cytosol | 5.4.2.2 | LR027880_1_1061 or LR027880_1_1668 or LR027880_1_3388 | -